propanoate fermentation to 2-methylbutanoate in Phytophthora infestans
Subsystem of phaeogem Phytophthora infestans, a genome-scale metabolic model of Phytophthora infestans. It holds 3 reactions and 12 genes.

1. (2S,3S)-3-hydroxy-2-methylbutanoyl-CoA:NAD+ oxidoreductase
   NAD+ + (2S,3S)-3-hydroxy-2-methylbutanoyl-CoA ⇌ H+ + NADH + 2-methylacetoacetyl-CoA  (cytosol)
   Genes: PITG_05542T0

2. Propanoyl-CoA:acetyl-CoA C-acyltransferase
   2-methylacetoacetyl-CoA + CoA ⇌ propanoyl-CoA + acetyl-CoA  (cytosol)
   Genes: (PITG_07197T0) or (PITG_07953T0) or (PITG_01783T0) or (PITG_01208T0) or (PITG_06693T0) or (PITG_06241T0) or (PITG_06674T0) or (PITG_15409T0)

3. 2-methyl branched chain acyl-CoA dehydrogenase
   (2S)-2-methylbutanoyl-CoA + an oxidized electron-transfer flavoprotein + H+ ⇌ (E)-2-methylcrotonoyl-CoA + a reduced electron-transfer flavoprotein  (cytosol)
   Genes: (PITG_15615T0 and PITG_06732T0) or (PITG_02253T0)